Path2Models BMID000000141386: Novobiocin biosynthesis
Organism: Sulfolobus tokodaii (strain DSM 16993 / JCM 10545 / NBRC 100140 / 7)
2 reactions and 4 genes.
The model assigns no subsystems; reactions are grouped by the KEGG pathway of their KEGG reaction, so a group may be only a fragment of its pathway. Arrows are two-way because the pipeline did not curate directions.

1. L-tyrosine:2-oxoglutarate aminotransferase (MNXR32524_i), EC 2.6.1.1, 2.6.1.5, 2.6.1.57, 2.6.1.9
   2-oxoglutarate + L-tyrosine zwitterion ⇌ 3-(4-hydroxyphenyl)pyruvate + L-glutamate  (intracellular)
   Genes: STK_RS06780 [ST1225] or STK_RS00900 [ST0165] or hisC [ST1458]
   KEGG R00734

2. Prephenate:NAD+ oxidoreductase(decarboxylating) (MNXR4402_i), EC 1.3.1.12, 1.3.1.43, 1.3.1.52
   prephenate + NAD(+) ⇌ NADH(2-) + CO(2) + 3-(4-hydroxyphenyl)pyruvate  (intracellular)
   Genes: STK_RS12560 [ST2270]
   KEGG R01728